Glycerolipid metabolism in Acidovorax avenae (strain ATCC 19860 / DSM 7227 / JCM 20985 / NCPPB 1011)
Subsystem of Path2Models BMID000000141860, a genome-scale metabolic model of Acidovorax avenae (strain ATCC 19860 / DSM 7227 / JCM 20985 / NCPPB 1011). It holds 10 reactions and 12 genes.
The model assigns no subsystems; reactions are grouped by the KEGG pathway of their KEGG reaction, so a group may be only a fragment of its pathway. Arrows are two-way because the pipeline did not curate directions.

1. triacylglycerol acylhydrolase (MNXR32817_i), EC 3.1.1.3, 3.1.1.34, 3.1.1.79
   H2O + a triacylglycerol ⇌ H(+) + 1,2-diacyl-sn-glycerol + fatty acid anion  (intracellular)
   Genes: ACAV_RS20135
   KEGG R01369, R02250

2. 1,2-diacyl-sn-glycerol acylhydrolase (MNXR26420_i), EC 3.1.1.-, 3.1.1.3, 3.1.1.79
   H2O + 1,2-diacyl-sn-glycerol ⇌ H(+) + a monoacylglycerol + fatty acid anion  (intracellular)
   Genes: ACAV_RS20135
   KEGG R02687, R05209

3. ATP:1,2-diacylglycerol 3-phosphotransferase (MNXR1417_i), EC 2.7.1.107
   H(+) + a 1,2-diacylglycerol-3-phosphate + ADP ⇌ ATP + 1,2-diacyl-sn-glycerol  (intracellular)
   Genes: ACAV_RS10695
   KEGG R02240

4. 1,2-diacyl-sn-glycerol 3-phosphate phosphohydrolase (MNXR4097_i), EC 3.1.3.4, 3.1.3.81
   1,2-diacyl-sn-glycerol + phosphate ⇌ a 1,2-diacylglycerol-3-phosphate + H2O  (intracellular)
   Genes: ACAV_RS10695
   KEGG R02239

5. acyl-CoA:1-acyl-sn-glycerol-3-phosphate 2-O-acyltransferase (MNXR7806_i), EC 2.3.1.51
   a 1,2-diacylglycerol-3-phosphate + CoA ⇌ 1-acyl-sn-glycerol 3-phosphate + acyl-CoA  (intracellular)
   Genes: ACAV_RS04195 or ACAV_RS20060
   KEGG R02241

6. acyl-CoA:sn-glycerol-3-phosphate 1-O-acyltransferase (MNXR6027_i), EC 2.3.1.15
   CoA + 1-acyl-sn-glycerol 3-phosphate ⇌ acyl-CoA + sn-glycerol 3-phosphate(2-)  (intracellular)
   Genes: plsX or plsY
   KEGG R00851

7. acyl-CoA:1,2-diacyl-sn-glycerol O-acyltransferase (MNXR5828_i), EC 2.3.1.20
   CoA + a triacylglycerol ⇌ acyl-CoA + 1,2-diacyl-sn-glycerol  (intracellular)
   Genes: ACAV_RS20135
   KEGG R02251

8. ATP:glycerol 3-phosphotransferase (MNXR2771_i), EC 2.7.1.30
   H(+) + sn-glycerol 3-phosphate(2-) + ADP ⇌ ATP + alditol  (intracellular)
   Genes: glpK
   KEGG R00847

9. sn-glycerol-3-phosphate phosphohydrolase (MNXR2452_i), EC 3.1.3.21
   H2O + sn-glycerol 3-phosphate(2-) ⇌ alditol + phosphate  (intracellular)
   Genes: glpK
   KEGG R00841

10. D-Glyceraldehyde:NAD+ oxidoreductase (MNXR2740_i), EC 1.2.1.3
   H2O + D-glyceraldehyde + NAD(+) ⇌ 2 H(+) + NADH(2-) + D-glycerate  (intracellular)
   Genes: ACAV_RS05140 or adh or ACAV_RS12125 or ACAV_RS12555 or ACAV_RS14300
   KEGG R01752

Genes: ACAV_RS20135, ACAV_RS04195, ACAV_RS20060, plsX, plsY, glpK, ACAV_RS05140, adh, ACAV_RS12125, ACAV_RS12555, ACAV_RS14300, ACAV_RS10695